Bacillus_subtilis_subsp._subtilis_str._168_SEED_model (yw595/SEED): Pyruvate Alanine Serine Interconversions
Organism: Bacillus subtilis subsp. subtilis str. 168
5 reactions and 6 genes.

1. L-Alanine:NAD+ oxidoreductase (deaminating), EC 1.4.1.1
   H2O + NAD + L-Alanine ⇌ NADH + NH3 + Pyruvate + H+  (cytosol)
   Genes: peg.3196

2. D-Alanine:2-oxoglutarate aminotransferase, EC 2.6.1.21
   2-Oxoglutarate + D-Alanine ⇌ Pyruvate + D-Glutamate  (cytosol)
   Genes: peg.967

3. L-Alanine:glyoxylate aminotransferase, EC 2.6.1.44
   L-Alanine + Glyoxalate ⇌ Pyruvate + Glycine  (cytosol)
   Genes: peg.3258

4. D-serine ammonia-lyase, EC 4.3.1.18
   D-Serine → NH3 + Pyruvate  (cytosol)
   Genes: peg.2382

5. L-serine ammonia-lyase, EC 4.3.1.15
   L-Serine → NH3 + Pyruvate  (cytosol)
   Genes: peg.1587 and peg.1588

Genes: peg.3196, peg.2382, peg.1587, peg.1588, peg.967, peg.3258